Saccharomyces cerevisiae S288c (matthiaskoenig/cy3sbml): Pentose phosphate pathway
Organism: Saccharomyces cerevisiae S288C
12 reactions and 17 genes.
The model file names no subsystems; reactions are grouped by the subsystem or pathway that their identifiers have in BiGG, VMH, KEGG or MetaCyc, so a group may be only a fragment of its pathway.

reaction | equation | compartment | EC | gene rule | PMID
G6PDH2r: glucose 6-phosphate dehydrogenase | D-Glucose 6-phosphate + NADP+ => NADPH + H+ + 6-phospho-D-glucono-1,5-lactone | cytosol | 1.1.1.363, 1.1.1.49 | ZWF1 | -
PGL: 6-phosphogluconolactonase | H2O + 6-phospho-D-glucono-1,5-lactone => H+ + 6-Phospho-D-gluconate | cytosol | 3.1.1.31 | SOL4 or SOL2 or SOL1 or SOL3 | -
GND: phosphogluconate dehydrogenase | NADP+ + 6-Phospho-D-gluconate => CO2 + NADPH + D-Ribulose 5-phosphate | cytosol | 1.1.1.351, 1.1.1.44 | GND2 or GND1 | -
RPE: ribulose 5-phosphate 3-epimerase | D-Ribulose 5-phosphate <=> D-Xylulose 5-phosphate | cytosol | 5.1.3.1 | RPE1 | -
TKT1: transketolase | alpha-D-Ribose 5-phosphate + D-Xylulose 5-phosphate <=> Glyceraldehyde 3-phosphate + Sedoheptulose 7-phosphate | cytosol | 2.2.1.1 | TKL2 or TKL1 | -
TALA: transaldolase | Sedoheptulose 7-phosphate + Glyceraldehyde 3-phosphate <=> D-Erythrose 4-phosphate + D-Fructose 6-phosphate | cytosol | 2.2.1.2 | TAL1 or NQM1 | -
FBA3: Sedoheptulose 1,7-bisphosphate D-glyceraldehyde-3-phosphate-lyase | Sedoheptulose 1,7-bisphosphate <=> D-Erythrose 4-phosphate + Dihydroxyacetone phosphate | cytosol | 4.1.2, 4.1.2.13 | FBA1 | -
TKT2: transketolase | D-Erythrose 4-phosphate + D-Xylulose 5-phosphate <=> D-Fructose 6-phosphate + Glyceraldehyde 3-phosphate | cytosol | 2.2.1.1 | TKL1 or TKL2 | -
PFK_3: phosphofructokinase (s7p) | ATP + Sedoheptulose 7-phosphate => Sedoheptulose 1,7-bisphosphate + H+ + ADP | cytosol | 2.7.1, 2.7.1.11 | PFK2 and PFK1 | -
RPI: ribose-5-phosphate isomerase | alpha-D-Ribose 5-phosphate <=> D-Ribulose 5-phosphate | cytosol | 5.3.1.6 | RKI1 | -
G6PDH2er: R glucose 6 phosphate dehydrogenase-endoplasmic - reticulum | D-Glucose 6-phosphate + NADP+ => H+ + NADPH + 6-phospho-D-glucono-1,5-lactone | endoplasmic reticulum | 1.1.1.363, 1.1.1.49 | - | -
G6PI: R Glucose 6 phosphate - isomerase | D-Glucose 6-phosphate <=> M beta D glucose 6 phosphate - | cytosol | 5.1.3.15, 5.3.1.9 | PGI1 | -